One subsystem of AGORA2 Streptococcus mutans NVAB, a genome-scale metabolic model of Streptococcus mutans NVAB, version 2.01: 10 reactions and 1 gene.

reaction | equation | compartment | EC | gene rule | PMID
adenosylcobyric acid synthase (glutamine-hydrolysing) | Adenosyl cobyrinate diamide + 4 ATP + 4 L-glutamine + 4 Water → adenosyl-cobyric acid + 4 ADP + 4 L-glutamate + 4 proton + 4 hydrogenphosphate | cytosol | 6.3.5.10 | 857140.3.120.peg | -
Cobinamide adenyltransferase | ATP + Cobinamide + proton ⇌ Adenosyl cobinamide + triphosphate(5-) | cytosol | 2.5.1.17 | - | -
Adenosyl cobinamide kinase (GTP) | Adenosyl cobinamide + GTP → Adenosyl cobinamide phosphate + GDP + proton | cytosol | 2.7.1.156 | - | -
Adenosyl cobinamide phosphate guanyltransferase | Adenosyl cobinamide phosphate + GTP + proton → Adenosine-GDP-cobinamide + Diphosphate | cytosol | 2.7.1.156 | - | -
Adenosylcobalamin 5-phosphate synthase | Adenosine-GDP-cobinamide + N1-(alpha-D-ribosyl)-5,6-dimethylbenzimidazole → Adenosylcobalamin + GMP + proton | cytosol | 3.1.3.73 | - | -
protoporphyrinogen oxidase (anaerobic) | 3 Fumarate + Protoporphyrinogen IX → Protoporphyrin + 3 Succinate | cytosol | 1.3.3.4 | - | -
alpha-ribazole 5-phosphate phosphatase | N1-(5-Phospho-alpha-D-ribosyl)-5,6-dimethylbenzimidazole + Water → hydrogenphosphate + N1-(alpha-D-ribosyl)-5,6-dimethylbenzimidazole | cytosol | 3.1.3.- | - | -
uroporphyrinogen methyltransferase | 2 S-Adenosyl-L-methionine + Uroporphyrinogen III → 2 S-Adenosyl-L-homocysteine + dihydrosirohydrochlorin + proton | cytosol | 2.1.1.107 | - | -
sirohydrochlorin dehydrogenase (NAD) | dihydrosirohydrochlorin + Nicotinamide adenine dinucleotide → proton + Nicotinamide adenine dinucleotide - reduced + sirohydrochlorin | cytosol | 1.3.1.76, 2.1.1.107 | - | -
sirohydrochlorin ferrochelatase | Fe2+ + sirohydrochlorin → 3 proton + Siroheme | cytosol | 2.1.1.107, 1.3.1.76, 4.99.1.4 | - | -

Subsystem: Vitamin B12 metabolism